Transport  Peroxisomal in Saccharomyces cerevisiae S288C
Subsystem of iMM904 (cselig/COBRApy_tools), a genome-scale metabolic model of Saccharomyces cerevisiae S288C. It holds 44 reactions and 4 genes.

1. 3 4 hydroxyphenyl pyruvate peroxisomal transport via proton symport
   3 4 Hydroxyphenyl pyruvate [cytosol] + H [cytosol] <-> 3 4 Hydroxyphenyl pyruvate [peroxisome] + H [peroxisome]

2. 4 hydroxy 2 oxoglutarate peroxisomal transport via diffusion
   4 Hydroxy 2 oxoglutarate [cytosol] <-> 4 Hydroxy 2 oxoglutarate [peroxisome]

3. acetylcarnitine transport out of peroxisome
   O Acetylcarnitine [peroxisome] -> O Acetylcarnitine [cytosol]

4. acetate transport peroxisomal
   Acetate [cytosol] <-> Acetate [peroxisome]

5. AKG transporter peroxisome
   2 Oxoglutarate [cytosol] <-> 2 Oxoglutarate [peroxisome]

6. aspartate glutamate peroxisomal shuttle
   L Aspartate [cytosol] + L Glutamate [peroxisome] <-> L Glutamate [cytosol] + L Aspartate [peroxisome]

7. AMPATP transporter peroxisomal
   ATP [cytosol] + AMP [peroxisome] + H [peroxisome] -> AMP [cytosol] + H [cytosol] + ATP [peroxisome]
   Genes: ANT1 [YPR128C]

8. ADPATP transporter peroxisomal
   ATP [cytosol] + ADP [peroxisome] + H [peroxisome] -> ADP [cytosol] + H [cytosol] + ATP [peroxisome]
   Genes: ANT1 [YPR128C]

9. CO2 peroxisomal transport
   CO2 [cytosol] <-> CO2 [peroxisome]

10. carnitine acetylcarnitine carrier peroxisomal
   L Carnitine [cytosol] + O Acetylcarnitine [peroxisome] -> O Acetylcarnitine [cytosol] + L Carnitine [peroxisome]

11. carnitine transport into peroxsiome
   L Carnitine [cytosol] -> L Carnitine [peroxisome]

12. cystathione peroxisomal transport
   L Cystathionine [cytosol] <-> L Cystathionine [peroxisome]

13. L erythro 4 hydroxyglutamate peroxisomal transport via diffusion
   L erythro 4 Hydroxyglutamate [cytosol] <-> L erythro 4 Hydroxyglutamate [peroxisome]

14. fatty acid peroxisomal transport
   Decanoate n C100 [cytosol] -> Decanoate n C100 [peroxisome]

15. fatty acid peroxisomal transport
   Dodecanoate n C120 [cytosol] -> Dodecanoate n C120 [peroxisome]

16. fatty acid peroxisomal transport via ABC system
   Tetradecanoyl CoA n C140CoA [cytosol] + ATP [peroxisome] + H2O [peroxisome] -> ADP [peroxisome] + H [peroxisome] + Phosphate [peroxisome] + Tetradecanoyl CoA n C140CoA [peroxisome]
   Genes: PXA1 [YPL147W] and PXA2 [YKL188C]

17. fatty acid peroxisomal transport
   tetradecanoate n C140 [cytosol] -> tetradecanoate n C140 [peroxisome]

18. fatty acid peroxisomal transport via ABC system
   Tetradecenoyl CoA n C141CoA [cytosol] + ATP [peroxisome] + H2O [peroxisome] -> ADP [peroxisome] + H [peroxisome] + Phosphate [peroxisome] + Tetradecenoyl CoA n C141CoA [peroxisome]
   Genes: PXA1 [YPL147W] and PXA2 [YKL188C]

19. fatty acid peroxisomal transport
   tetradecenoate n C141 [cytosol] -> tetradecenoate n C141 [peroxisome]

20. fatty acyl CoA peroxisomal transport via ABC system
   Palmitoyl CoA n C160CoA [cytosol] + ATP [peroxisome] + H2O [peroxisome] -> ADP [peroxisome] + H [peroxisome] + Phosphate [peroxisome] + Palmitoyl CoA n C160CoA [peroxisome]
   Genes: PXA1 [YPL147W] and PXA2 [YKL188C]

21. fatty acid peroxisomal transport
   Hexadecanoate n C160 [cytosol] -> Hexadecanoate n C160 [peroxisome]

22. fatty acyl CoA peroxisomal transport via ABC system
   Hexadecenoyl CoA n C161CoA [cytosol] + ATP [peroxisome] + H2O [peroxisome] -> ADP [peroxisome] + H [peroxisome] + Hexadecenoyl CoA n C161CoA [peroxisome] + Phosphate [peroxisome]
   Genes: PXA1 [YPL147W] and PXA2 [YKL188C]

23. fatty acid peroxisomal transport
   Hexadecenoate n C161 [cytosol] -> Hexadecenoate n C161 [peroxisome]

24. fatty acyl CoA transport via ABC system
   Stearoyl CoA n C180CoA [cytosol] + ATP [peroxisome] + H2O [peroxisome] -> ADP [peroxisome] + H [peroxisome] + Phosphate [peroxisome] + Stearoyl CoA n C180CoA [peroxisome]
   Genes: PXA1 [YPL147W] and PXA2 [YKL188C]

25. fatty acyl CoA peroxisomal transport via ABC system
   Octadecenoyl CoA n C181CoA [cytosol] + ATP [peroxisome] + H2O [peroxisome] -> ADP [peroxisome] + H [peroxisome] + Octadecenoyl CoA n C181CoA [peroxisome] + Phosphate [peroxisome]
   Genes: PXA1 [YPL147W] and PXA2 [YKL188C]

26. fatty acyl CoA peroxisomal transport via ABC system
   Octadecynoyl CoA n C182CoA [cytosol] + ATP [peroxisome] + H2O [peroxisome] -> ADP [peroxisome] + H [peroxisome] + Octadecynoyl CoA n C182CoA [peroxisome] + Phosphate [peroxisome]
   Genes: PXA1 [YPL147W] and PXA2 [YKL188C]

27. fatty acid peroxisomal transport
   tetracosanoate n C240 [cytosol] -> tetracosanoate n C240 [peroxisome]
   Genes: FAT1 [YBR041W]

28. fatty acid peroxisomal transport
   hexacosanoate n C260 [cytosol] -> hexacosanoate n C260 [peroxisome]
   Genes: FAT1 [YBR041W]

29. fatty acid peroxisomal transport
   octanoate n C80 [cytosol] -> octanoate n C80 [peroxisome]

30. glyoxylate transport peroxisomal
   Glyoxylate [cytosol] <-> Glyoxylate [peroxisome]

31. H2O transport peroxisomal
   H2O [cytosol] <-> H2O [peroxisome]

32. Homocysteine peroxisomal transport via proton symport
   H [cytosol] + L Homocysteine [cytosol] <-> H [peroxisome] + L Homocysteine [peroxisome]

33. fatty acid intracellular transport
   Hexacosanoyl CoA n C260CoA [cytosol] <-> Hexacosanoyl CoA n C260CoA [peroxisome]

34. ammonia peroxisomal transport
   Ammonium [cytosol] <-> Ammonium [peroxisome]

35. NMN peroxisomal transport via proton symport
   H [cytosol] + NMN [cytosol] <-> H [peroxisome] + NMN [peroxisome]

36. phosphate peroxisomal transport via proton symport
   H [cytosol] + Phosphate [cytosol] <-> H [peroxisome] + Phosphate [peroxisome]

37. pyruvate peroxisomal transport via proton symport
   H [cytosol] + Pyruvate [cytosol] <-> H [peroxisome] + Pyruvate [peroxisome]

38. oxidized thioredoxin peroxisomal transport via diffusion
   Oxidized thioredoxin [cytosol] <-> Oxidized thioredoxin [peroxisome]

39. reduced thioredoxin peroxisomal transport via diffusion
   Reduced thioredoxin [cytosol] <-> Reduced thioredoxin [peroxisome]

40. fatty acid intracellular transport
   tetracosanoyl CoA n C240CoA [cytosol] <-> tetracosanoyl CoA n C240CoA [peroxisome]

41. tyrosine peroxisomal transport via proton symport
   H [cytosol] + L Tyrosine [cytosol] <-> H [peroxisome] + L Tyrosine [peroxisome]

42. citratemalate antiport into peroxisome
   L Malate [cytosol] + Citrate [peroxisome] <-> Citrate [cytosol] + L Malate [peroxisome]

43. citrateisocitrate antiport into peroxisome
   Citrate [cytosol] + Isocitrate [peroxisome] <-> Isocitrate [cytosol] + Citrate [peroxisome]

44. malateoxaloacetate shuttle
   Oxaloacetate [cytosol] + L Malate [peroxisome] <-> L Malate [cytosol] + Oxaloacetate [peroxisome]

Genes: ANT1, PXA1, PXA2, FAT1